De Novo Triacylglycerol Biosynthesis TG(20:0/i-16:0/a-13:0) (SMP0034198, PW035100)

Organism: Homo sapiens
Category: Metabolite Pathway / Metabolic

Description:
A triglyceride (TG, triacylglycerol, TAG, or triacylglyceride) is an ester derived from glycerol and three fatty acids. Triglycerides are the main constituents of body fat in humans and other animals, as well as vegetable fat. They are also present in the blood to enable the bidirectional transference of adipose fat and blood glucose from the liver, and are a major component of human skin oils. (Wikipedia) De novo biosynthesis of triglycerides is also known as the phosphatidic acid pathway, and it is mainly associated with the liver and adipose tissue. All membrane-localized enzymes are coloured dark green in the image. First, dihydroxyacetone phosphate (or glycerone phosphate) from glycolysis is used by the cytosolic enzyme glycerol-3-phosphate dehydrogenase [NAD(+)] to synthesize sn-glycerol 3-phosphate. Second, the mitochondrial outer membrane enzyme glycerol-3-phosphate acyltransferase esterifies an acyl-group to the sn-1 position of sn-glycerol 3-phosphate to form 1-acyl-sn-glycerol 3-phosphate (lysophosphatidic acid or LPA). The next three steps are localized to the endoplasmic reticulum membrane. The enzyme 1-acyl-sn-glycerol-3-phosphate acyltransferase converts LPA into phosphatidic acid (1,2-diacyl-sn-glycerol 3-phosphate) by esterifying an acyl-group to the sn-2 position of the glycerol backbone. Next, magnesium-dependent phosphatidate phosphatase catalyzes the conversion of phosphatidic acid into diacylglycerol. Last, the enzyme diacylglycerol O-acyltransferase synthesizes triacylglycerol from diacylglycerol and a fatty acyl-CoA.

Proteins:
Glycerol-3-phosphate acyltransferase 1, mitochondrial (GPAM, Q9HCL2); Glycerol-3-phosphate dehydrogenase [NAD(+)], cytoplasmic (GPD1, P21695); 1-acyl-sn-glycerol-3-phosphate acyltransferase alpha (AGPAT1, Q99943); Diacylglycerol O-acyltransferase 1 (DGAT1, O75907); Phosphatidate phosphatase LPIN1 (LPIN1, Q14693)

Metabolites:
Anteisotridecanoyl-CoA; Coenzyme A; DG(20:0/i-16:0/0:0); Dihydroxyacetone phosphate; Eicosanoyl-CoA; Glycerol 3-phosphate; Hydrogen Ion; Isohexadecanoyl-CoA; LPA(20:0/0:0); NAD; NADH; PA(20:0/i-16:0); Phosphate; TG(20:0/i-16:0/a-13:0); Water

Reactions and transport:
1. NADH + Dihydroxyacetone phosphate + Hydrogen Ion => NAD + Glycerol 3-phosphate; enzyme: Glycerol-3-phosphate dehydrogenase [NAD(+)], cytoplasmic (GPD1)
2. Eicosanoyl-CoA + Glycerol 3-phosphate => Coenzyme A + LPA(20:0/0:0); enzyme: Glycerol-3-phosphate acyltransferase 1, mitochondrial (GPAM)
3. LPA(20:0/0:0) + Isohexadecanoyl-CoA => Coenzyme A + PA(20:0/i-16:0); enzyme: 1-acyl-sn-glycerol-3-phosphate acyltransferase alpha (AGPAT1)
4. PA(20:0/i-16:0) + Water => DG(20:0/i-16:0/0:0) + Phosphate; enzyme: Phosphatidate phosphatase LPIN1 (LPIN1)
5. Anteisotridecanoyl-CoA + DG(20:0/i-16:0/0:0) => Coenzyme A + TG(20:0/i-16:0/a-13:0); enzyme: Diacylglycerol O-acyltransferase 1 (DGAT1)

Linked pathways:
Glycolysis via Dihydroxyacetone phosphate

References:
PMID 18238778, PMID 21873652, PMID 16214399, PMID 8944226, PMID 24549054, PMID 7772607, PMID 14702039, PMID 17974005